Exchange and demand reactions in Rhodotorula toruloides NP11
Subsystem of Rhodosporidium toruloides-GEM_v1.3.0 (SysBioChalmers/MESBcourse), a genome-scale metabolic model of Rhodotorula toruloides NP11. It holds 149 reactions.

Boundary reactions, extracellular, leaves the system: (1->3)-beta-D-glucan; (R)-carnitine; (R)-lactate; (R)-pantothenate; (R,R)-2,3-butanediol; (S)-3-methyl-2-oxopentanoate; (S)-lactate; (S)-malate; 1-(sn-glycero-3-phospho)-1D-myo-inositol; 2'-deoxyadenosine; 2'-deoxyinosine; 2-isopropylmalate; 2-methylbutanal; 2-methylbutanol; 2-oxoglutarate; 2-phenylethanol; 3-methylbutanal; 4-aminobenzoate; 5-aminolevulinate; 5-formyltetrahydrofolic acid; 7,8-diaminononanoate; 8-amino-7-oxononanoate; 9H-xanthine; acetaldehyde; acetate; adenine; adenosine 3',5'-bismonophosphate; adenosine; allantoate; allantoin; trehalose; alpha-D-glucosamine 6-phosphate; biotin; carbon dioxide; citrate; cytidine; cytosine; D-arabinose; D-fructose; D-galacturonate; D-glucitol; D-glucose; D-mannose; D-ribose; decanoate; dTTP; episterol; ergosterol; ethanol; ethanolamine; fecosterol; FMN; formate; fumarate; gamma-aminobutyrate; glutathione disulfide; glutathione; L-glycine; glycolaldehyde; glyoxylate; guanine; guanosine; hypoxanthine; indol-3-ylacetaldehyde; inosine; isoamyl acetate; isoamylol; isobutanol; isobutyl acetate; isobutyraldehyde; L-alanine; L-arabinitol; L-arabinose; L-arginine; L-asparagine; L-aspartate; L-cysteine; L-glucitol; L-glutamate; L-glutamine; L-histidine; L-homoserine; L-isoleucine; L-leucine; L-lysine; L-methionine; L-phenylalanine; L-proline; L-serine; L-sorbose; L-threonine; L-tryptophan; L-tyrosine; L-valine; lanosterol; maltose; myo-inositol; nicotinate; NMN; ornithine; oxaloacetate; palmitate; palmitoleate; pectin; phenylacetaldehyde; putrescine; pyridoxine; pyruvate; riboflavin; S-adenosyl-L-methionine; S-methyl-L-methionine; sn-glycero-3-phosphocholine; spermidine; spermine; stearate; succinate; sucrose; sulphite; taurine; TDP; thiamine; TMP; tryptophol; uracil; urea; uridine; xylitol; zymosterol; 14-demethyllanosterol; butyrate; hexanoate; oleate; raffinose; melibiose; D-arabinitol.

Boundary reactions, extracellular, both ways: ammonium; D-xylose; H+; iron(2+); oxygen; phosphate; potassium; sodium; sulphate; H2O.

Boundary reactions, cytoplasm, leaves the system: biomass.

Boundary reactions, cytoplasm, closed by default: lipid backbone; lipid chain.

Boundary reactions, cytoplasm, enters the system: prot_pool.